AGORA2 Cutibacterium acnes HL099PA1, a genome-scale metabolic model of Cutibacterium acnes HL099PA1: subsystems with one or two reactions

Carbon fixation pathways in prokaryotes
- 3-hydroxypropanoyl-CoA(4-) ⇌ H2O + acryloyl-CoA(4-) in the cytosol. 3-Hydroxypropionyl-CoA hydro-lyase, encoded by WP_002515985.1.

Aminobenzoate degradation
- 4-nitrophenyl phosphate(2-) + H2O → H+ + phosphate + 4-Hydroxynitrobenzene, p-Nitrophenol in the cytosol. 4-Nitrophenyl phosphate phosphohydrolase (EC 3.1.3.1, 3.1.3.2, 3.1.3.41), encoded by WP_002515785.1 or WP_002513310.1 or WP_002515873.1 or WP_002515940.1.

Butanoate metabolism
- crotonoyl-CoA(4-) + H+ + NADH ⇌ Butanoyl-CoA + NAD+ in the cytosol. acyl-CoA dehydrogenase (butanoyl-CoA) (EC 1.3.8.1), encoded by HMPREF9343_RS11165.
- (R)-Acetoin + CoA + NAD+ ⇌ Acetaldehyde + Acetyl-CoA + H+ + NADH in the cytosol. acetoin dehydrogenase complex (EC 2.3.1.190), no gene assigned.

Polycyclic aromatic hydrocarbon degradation
- cis-1,2-Anthracenediol + NAD+ ⇌ 1,2-Anthracenediol + H+ + NADH in the cytosol. anthracene cis-1,2-dihydrodiol:NAD+ 1,2-oxidoreductase, encoded by WP_002520249.1.

Ether lipid metabolism
- Acyl coenzyme A + 1-Alkenylglycerophosphocholine ⇌ Choline plasmalogen + CoA + H+ in the cytosol. Acyl-CoA:1-O-alk-1-enyl-glycero-3-phosphocholine 2-O-acyltransferase, encoded by WP_002517543.1.

Stilbene, coumarine and lignin synthesis
- cis-beta-D-Glucosyl-2-hydroxycinnamate + H2O → cis-2-coumarate + D-glucose + H+ in the cytosol. Beta-D-Glucosyl-2-Coumarinate Glucohydrolase (EC 3.2.1.21), encoded by WP_002520480.1 or HMPREF9343_RS04990.

Atrazine degradation
- Biuret + H2O ⇌ Allophanate + Ammonium in the cytosol. biuret amidohydrolase, encoded by HMPREF9343_RS02090 or WP_002516961.1.
- Biuret + H2O + H+ ⇌ CO2 + Ammonium + Urea in the cytosol. Biuret amidohydrolase, encoded by WP_002516961.1 or HMPREF9343_RS02090.

C5-branched dibasic acid metabolism
- (3S)-Citryl-CoA ⇌ Acetyl-CoA + H+ + Oxaloacetate in the cytosol. (3S)-citryl-CoA oxaloacetate-lyase (acetyl-CoA-forming), encoded by HMPREF9343_RS11400 or WP_002517973.1.

Oxidative phosphorylation
- 4 H+ [cytosol] + 0.5 O2 [cytosol] + Ubiquinol-8 [cytosol] → H2O [cytosol] + 4 H+ [extracellular space] + Ubiquinone-8 [cytosol]. Cytochrome Cbb3 oxidase (Ubiquinol) (EC 1.10.3.10), encoded by 765063.3.1758_7.peg or 765063.3.1769_8.peg or 765063.3.1770_6.peg or 765063.3.1771_5.peg.
- H2O + Diphosphate → H+ + 2 phosphate in the cytosol. Inorganic Diphosphatase (EC 3.6.1.1), encoded by WP_002512977.1 or HMPREF9343_RS06855.

Cyanoamino acid metabolism
- Cyanoglucoside + H2O ⇌ Cyanohydrin + D-glucose in the cytosol. Cyanoglycoside glucohydrolase, encoded by HMPREF9343_RS04990 or WP_002520480.1.
- (Z)-Phenylacetaldehyde oxime ⇌ Benzyl cyanide + H2O in the cytosol. (Z)-phenylacetaldehyde-oxime hydro-lyase, encoded by HMPREF9343_RS01565 or WP_002515851.1 or WP_002517508.1.

Benzoate degradation
- 2-Carboxy-2,5-dihydro-5-oxofuran-2-acetate + H+ → 5-Oxo-4,5-dihydrofuran-2-acetate + CO2 in the cytosol. 4-carboxymuconolactone decarboxylase (EC 4.1.1.44), encoded by WP_002516614.1.

Toluene degradation
- 4-Methylmuconolactone ⇌ 3-Methylmuconolactone in the cytosol. 4-Carboxymethyl-4-methylbut-2-en-1,4-olide methylmutase, encoded by WP_002516520.1.

Nicotine degradation
- 2,3-Dimethylmalate ⇌ Propionate + Pyruvate in the cytosol. 2,3-Dimethylmalate pyruvate-lyase, encoded by WP_002547827.1.

Steroid metabolism
- 11-deoxycorticosterone ⇌ 20-Hydroxy-3-oxopregn-4-en-21-al in the cytosol. 11-Deoxycorticosterone ketol-isomerase, encoded by HMPREF9343_RS03030 or HMPREF9343_RS03025.

Alkaloid synthesis
- ecgonine ⇌ pseudoecgonine in the cytosol. Ecgonine Isomerase, cytoplasmic, encoded by HMPREF9343_RS01580.

Heparan sulfate degradation
- H2O + Lactulose → D-Fructose + D-Galactose in the cytosol. B-galactosidase (Lactulose), encoded by 765063.3.1139_12.peg.

tRNA Charging
- L-Glutamyl-tRNA(Glu) + H+ + NADPH → L-Glutamate 1-semialdehyde + NADP+ + tRNA (Glu) in the cytosol. glutamyl-tRNA reductase (EC 1.2.1.70), encoded by WP_002519990.1 or HMPREF9343_RS09905.
- ATP + L-glutamate + tRNA (Glu) → AMP + L-Glutamyl-tRNA(Glu) + Diphosphate in the cytosol. Glutamyl-tRNA synthetase (EC 6.1.1.17), encoded by HMPREF9343_RS07335.

Geraniol degradation
- H2O + NAD+ + trans-Citral ⇌ Geranic acid + 2 H+ + NADH in the cytosol. geranial:NAD+ oxidoreductase, encoded by WP_011183651.1 or HMPREF9343_RS09855.

Tetrahydrobiopterin metabolism
- GTP + H2O → 7,8-dihydroneopterin 3-triphosphate(4-) + Formate + H+ in the cytosol. GTP Cyclohydrolase I (EC 3.5.4.16), encoded by 765063.3.1053_1.peg.
- 4a-hydroxytetrahydrobiopterin → 6,7-dihydrobiopterin + H2O in the cytosol. Tetrahydrobiopterin-4A-Carbinolamine Dehydratase, encoded by WP_002517162.1.

Glycosphingolipid metabolism
- gibberellin A1(1-) + H2O → GA2 + D-Galactose in the cytosol. Beta-Galactosidase (EC 3.2.1.23), encoded by WP_002516535.1 or HMPREF9343_RS06455.

Ascorbate and aldarate metabolism
- L-gulono-1,4-lactone + H2O ⇌ L-gulonate + H+ in the cytosol. L-Gulono-1,4-lactone lactonohydrolase, encoded by WP_002520081.1 or WP_002534223.1.

Histone phosphorylation
- Protein serine ⇌ [Protein]-D-serine in the cytosol. [Protein]-L-serine epimerase, encoded by WP_002516150.1 or HMPREF9343_RS06335.

Limonene and pinene degradation
- cis-2-Methyl-5-isopropylhexa-2,5-dienal + H2O + NAD+ ⇌ cis-2-Methyl-5-isopropylhexa-2,5-dienoic acid + 2 H+ + NADH in the cytosol. cis-2-Methyl-5-isopropylhexa-2,5-dienal dehydrogenase, encoded by HMPREF9343_RS09855 or WP_011183651.1.
- H2O + NAD+ + trans-2-Methyl-5-isopropylhexa-2,5-dienal ⇌ 2 H+ + NADH + trans-2-Methyl-5-isopropylhexa-2,5-dienoic acid in the cytosol. trans-2-Methyl-5-isopropylhexa-2,5-dienal dehydrogenase, encoded by WP_011183651.1 or HMPREF9343_RS09855.

Nitrogen metabolism
- Ferricytochrome c + H2O + Nitric oxide ⇌ Ferrocytochrome C + 2 H+ + Nitrite in the cytosol. Cytochrome cd1 nitrite reductase (EC:1.7.2.1), encoded by 765063.3.2349_43.peg.

Oxalate metabolism
- ATP + CoA + H+ + oxalate(2-) ⇌ AMP + oxalyl-CoA + Diphosphate in the cytosol. Oxalate:CoA ligase (AMP-forming) (EC 6.2.1.8), encoded by HMPREF9343_RS09415 or WP_002515055.1.

Vitamin A metabolism
- NAD+ + All-trans-Retinol ⇌ H+ + NADH + All-trans-Retinal in the cytosol. Retinol Dehydrogenase (All-Trans) (EC 1.1.1.1, 1.1.1.105), encoded by HMPREF9343_RS01130 or WP_002520084.1 or HMPREF9343_RS10855 or WP_002520445.1 or HMPREF9343_RS08795 or HMPREF9343_RS05200.
- All-trans-Retinol ⇌ 11-cis-retinol in the cytosol. Retinol Isomerase (11-Cis) (EC 5.2.1.7), encoded by WP_002515576.1.

Carbon fixation in photosynthetic organisms
- H2O + Sedoheptulose 1,7-bisphosphate → phosphate + Sedoheptulose 7-phosphate in the cytosol. Sedoheptulose 1,7-bisphosphate 1-phosphohydrolase, encoded by WP_002520563.1.

Taurine and hypotaurine metabolism
- L-arginine + Taurine ⇌ Ornithine + Taurocyamine in the cytosol. L-arginine:taurine amidinotransferase, encoded by WP_002520051.1 or HMPREF9343_RS09240.

ROS detoxification
- Hydrogen peroxide + Reduced thioredoxin → 2 H2O + Oxidized thioredoxin in the cytosol. hydrogen peroxide reductase (thioredoxin) (EC 1.11.1.7), encoded by WP_002517223.1 or WP_002519273.1 or HMPREF9343_RS09075 or HMPREF9343_RS01425.
- 2 Hydrogen peroxide → 2 H2O + O2 in the cytosol. Hydrogen-Peroxide:Hydrogen-Peroxide Oxidoreductase Ec:1.11.1.6, encoded by (WP_002519857.1 or HMPREF9343_RS00760) or (HMPREF9343_RS00760 or WP_002519857.1).

CoA catabolism
- N-[(R)-pantothenoyl]-L-cysteinate + ATP ⇌ N-((R)-4-Phosphopantothenoyl)-L-cysteine + ADP + H+ in the cytosol. ATP:Pantothenate 4-Phosphotransferase (EC 2.7.1.33), encoded by HMPREF9343_RS07645.

Bile acid synthesis
- NAD+ + 5beta-cholestane-3alpha,7alpha,26-triol ⇌ H+ + NADH + 3alpha,7alpha-dihydroxy-5beta-cholestan-26-al in the cytosol. Alcohol Dehydrogenase Bile Acid Biosynthesis, encoded by WP_002520084.1 or HMPREF9343_RS01130 or HMPREF9343_RS05200 or WP_002520445.1 or HMPREF9343_RS10855 or HMPREF9343_RS08795.